A KEGG organism pathway
Organism: Mycobacterium intracellulare ATCC 13950 (Prokaryotes > Bacteria > Actinomycetota > Mycobacterium)
Projected from a reference pathway through KEGG orthologs, so not all of it need apply to this organism.

Reaction sequence 1 (genes listed for only part of it)
Step 1: Palmitoyl-CoA => trans-Hexadec-2-enoyl-CoA. Palmitoyl-CoA + FAD <=> trans-Hexadec-2-enoyl-CoA + FADH2 (R01279, EC 1.3.3.6, 1.3.8.7, 1.3.8.8). Catalysed by acyl-CoA oxidase: OCU_20510; acyl-CoA dehydrogenase: OCU_28540, OCU_09620, OCU_07730, OCU_48470, OCU_38670, OCU_49640, OCU_02740, OCU_13800, OCU_37780, OCU_46770, OCU_38760, OCU_14350, OCU_00330; long-chain-acyl-CoA dehydrogenase: OCU_14290, OCU_34490, OCU_46510.
Step 2: trans-Hexadec-2-enoyl-CoA <=> (S)-3-Hydroxyhexadecanoyl-CoA. (S)-3-Hydroxyhexadecanoyl-CoA <=> trans-Hexadec-2-enoyl-CoA + H2O (R04738, EC 4.2.1.17). Catalysed by enoyl-CoA hydratase: OCU_10980, OCU_17660, OCU_31480, OCU_37380; 3-hydroxyacyl-CoA dehydrogenase / enoyl-CoA hydratase / 3-hydroxybutyryl-CoA epimerase: OCU_08540.
Step 3: (S)-3-Hydroxyhexadecanoyl-CoA <=> 3-Oxopalmitoyl-CoA. (S)-3-Hydroxyhexadecanoyl-CoA + NAD+ <=> 3-Oxopalmitoyl-CoA + NADH + H+ (R04737, EC 1.1.1.35). Catalysed by 3-hydroxyacyl-CoA dehydrogenase / enoyl-CoA hydratase / 3-hydroxybutyryl-CoA epimerase: OCU_08540.
Step 4: 3-Oxopalmitoyl-CoA <=> Tetradecanoyl-CoA + Acetyl-CoA. Tetradecanoyl-CoA + Acetyl-CoA <=> CoA + 3-Oxopalmitoyl-CoA (R03991, EC 2.3.1.16). Catalysed by acetyl-CoA acyltransferase: OCU_11800, OCU_07750, OCU_35140, OCU_40400, OCU_21080, OCU_07250.
Step 5: Tetradecanoyl-CoA => trans-Tetradec-2-enoyl-CoA. Tetradecanoyl-CoA + FAD <=> trans-Tetradec-2-enoyl-CoA + FADH2 (R03990, EC 1.3.3.6, 1.3.8.7, 1.3.8.8). Catalysed by acyl-CoA oxidase: OCU_20510; acyl-CoA dehydrogenase: OCU_28540, OCU_09620, OCU_07730, OCU_48470, OCU_38670, OCU_49640, OCU_02740, OCU_13800, OCU_37780, OCU_46770, OCU_38760, OCU_14350, OCU_00330; long-chain-acyl-CoA dehydrogenase: OCU_14290, OCU_34490, OCU_46510.
Step 6: trans-Tetradec-2-enoyl-CoA <=> (S)-3-Hydroxytetradecanoyl-CoA. (S)-3-Hydroxytetradecanoyl-CoA <=> trans-Tetradec-2-enoyl-CoA + H2O (R04740, EC 4.2.1.17). Catalysed by enoyl-CoA hydratase: OCU_10980, OCU_17660, OCU_31480, OCU_37380; 3-hydroxyacyl-CoA dehydrogenase / enoyl-CoA hydratase / 3-hydroxybutyryl-CoA epimerase: OCU_08540.
Step 7: (S)-3-Hydroxytetradecanoyl-CoA <=> 3-Oxotetradecanoyl-CoA. (S)-3-Hydroxytetradecanoyl-CoA + NAD+ <=> 3-Oxotetradecanoyl-CoA + NADH (R04739, EC 1.1.1.35). Catalysed by 3-hydroxyacyl-CoA dehydrogenase / enoyl-CoA hydratase / 3-hydroxybutyryl-CoA epimerase: OCU_08540.
Step 8: 3-Oxotetradecanoyl-CoA <=> Lauroyl-CoA + Acetyl-CoA. Lauroyl-CoA + Acetyl-CoA <=> CoA + 3-Oxotetradecanoyl-CoA (R03858, EC 2.3.1.16). Catalysed by acetyl-CoA acyltransferase: OCU_11800, OCU_07750, OCU_35140, OCU_40400, OCU_21080, OCU_07250.
Step 9: Lauroyl-CoA => 2-trans-Dodecenoyl-CoA. Lauroyl-CoA + FAD <=> 2-trans-Dodecenoyl-CoA + FADH2 (R03857, EC 1.3.3.6, 1.3.8.7, 1.3.8.8). Catalysed by acyl-CoA oxidase: OCU_20510; acyl-CoA dehydrogenase: OCU_28540, OCU_09620, OCU_07730, OCU_48470, OCU_38670, OCU_49640, OCU_02740, OCU_13800, OCU_37780, OCU_46770, OCU_38760, OCU_14350, OCU_00330; long-chain-acyl-CoA dehydrogenase: OCU_14290, OCU_34490, OCU_46510.
Step 10: 2-trans-Dodecenoyl-CoA <=> (S)-3-Hydroxydodecanoyl-CoA. (S)-3-Hydroxydodecanoyl-CoA <=> 2-trans-Dodecenoyl-CoA + H2O (R04170, EC 4.2.1.17). Catalysed by enoyl-CoA hydratase: OCU_10980, OCU_17660, OCU_31480, OCU_37380; 3-hydroxyacyl-CoA dehydrogenase / enoyl-CoA hydratase / 3-hydroxybutyryl-CoA epimerase: OCU_08540.
Step 11: (S)-3-Hydroxydodecanoyl-CoA <=> 3-Oxododecanoyl-CoA. (S)-3-Hydroxydodecanoyl-CoA + NAD+ <=> 3-Oxododecanoyl-CoA + NADH + H+ (R04741, EC 1.1.1.35). Catalysed by 3-hydroxyacyl-CoA dehydrogenase / enoyl-CoA hydratase / 3-hydroxybutyryl-CoA epimerase: OCU_08540.
Step 12: 3-Oxododecanoyl-CoA <=> Decanoyl-CoA + Acetyl-CoA. Decanoyl-CoA + Acetyl-CoA <=> CoA + 3-Oxododecanoyl-CoA (R04742, EC 2.3.1.16). Catalysed by acetyl-CoA acyltransferase: OCU_11800, OCU_07750, OCU_35140, OCU_40400, OCU_21080, OCU_07250.
Step 13: Decanoyl-CoA => trans-Dec-2-enoyl-CoA. Decanoyl-CoA + FAD <=> trans-Dec-2-enoyl-CoA + FADH2 (R04754, EC 1.3.3.6, 1.3.8.7, 1.3.8.8). Catalysed by acyl-CoA oxidase: OCU_20510; acyl-CoA dehydrogenase: OCU_28540, OCU_09620, OCU_07730, OCU_48470, OCU_38670, OCU_49640, OCU_02740, OCU_13800, OCU_37780, OCU_46770, OCU_38760, OCU_14350, OCU_00330; long-chain-acyl-CoA dehydrogenase: OCU_14290, OCU_34490, OCU_46510.
Step 14: trans-Dec-2-enoyl-CoA <=> (S)-Hydroxydecanoyl-CoA. (S)-Hydroxydecanoyl-CoA <=> trans-Dec-2-enoyl-CoA + H2O (R04744, EC 4.2.1.17). Catalysed by enoyl-CoA hydratase: OCU_10980, OCU_17660, OCU_31480, OCU_37380; 3-hydroxyacyl-CoA dehydrogenase / enoyl-CoA hydratase / 3-hydroxybutyryl-CoA epimerase: OCU_08540.
Step 15: (S)-Hydroxydecanoyl-CoA <=> 3-Oxodecanoyl-CoA. Reaction R04743. No gene is listed for this step.
Step 16: 3-Oxodecanoyl-CoA <=> Octanoyl-CoA + Acetyl-CoA. Octanoyl-CoA + Acetyl-CoA <=> CoA + 3-Oxodecanoyl-CoA (R03778, EC 2.3.1.16). Catalysed by acetyl-CoA acyltransferase: OCU_11800, OCU_07750, OCU_35140, OCU_40400, OCU_21080, OCU_07250.
Step 17: Octanoyl-CoA => trans-Oct-2-enoyl-CoA. Octanoyl-CoA + FAD <=> trans-Oct-2-enoyl-CoA + FADH2 (R03777, EC 1.3.3.6, 1.3.8.7, 1.3.8.8). Catalysed by acyl-CoA oxidase: OCU_20510; acyl-CoA dehydrogenase: OCU_28540, OCU_09620, OCU_07730, OCU_48470, OCU_38670, OCU_49640, OCU_02740, OCU_13800, OCU_37780, OCU_46770, OCU_38760, OCU_14350, OCU_00330; long-chain-acyl-CoA dehydrogenase: OCU_14290, OCU_34490, OCU_46510.
Step 18: trans-Oct-2-enoyl-CoA <=> (S)-3-Hydroxyoctanoyl-CoA. (S)-3-Hydroxyoctanoyl-CoA <=> trans-Oct-2-enoyl-CoA + H2O (R04746, EC 4.2.1.17). Catalysed by enoyl-CoA hydratase: OCU_10980, OCU_17660, OCU_31480, OCU_37380; 3-hydroxyacyl-CoA dehydrogenase / enoyl-CoA hydratase / 3-hydroxybutyryl-CoA epimerase: OCU_08540.
Step 19: (S)-3-Hydroxyoctanoyl-CoA <=> 3-Oxooctanoyl-CoA. (S)-3-Hydroxyoctanoyl-CoA + NAD+ <=> 3-Oxooctanoyl-CoA + NADH + H+ (R04745, EC 1.1.1.35). Catalysed by 3-hydroxyacyl-CoA dehydrogenase / enoyl-CoA hydratase / 3-hydroxybutyryl-CoA epimerase: OCU_08540.
Step 20: 3-Oxooctanoyl-CoA <=> Hexanoyl-CoA + Acetyl-CoA. Hexanoyl-CoA + Acetyl-CoA <=> CoA + 3-Oxooctanoyl-CoA (R04747, EC 2.3.1.16). Catalysed by acetyl-CoA acyltransferase: OCU_11800, OCU_07750, OCU_35140, OCU_40400, OCU_21080, OCU_07250.
Step 21: Hexanoyl-CoA => trans-Hex-2-enoyl-CoA. Hexanoyl-CoA + FAD <=> trans-Hex-2-enoyl-CoA + FADH2 (R04751, EC 1.3.3.6, 1.3.8.7, 1.3.8.8). Catalysed by acyl-CoA oxidase: OCU_20510; acyl-CoA dehydrogenase: OCU_28540, OCU_09620, OCU_07730, OCU_48470, OCU_38670, OCU_49640, OCU_02740, OCU_13800, OCU_37780, OCU_46770, OCU_38760, OCU_14350, OCU_00330; long-chain-acyl-CoA dehydrogenase: OCU_14290, OCU_34490, OCU_46510.
Step 22: trans-Hex-2-enoyl-CoA <=> (S)-Hydroxyhexanoyl-CoA. (S)-Hydroxyhexanoyl-CoA <=> trans-Hex-2-enoyl-CoA + H2O (R04749, EC 4.2.1.17). Catalysed by enoyl-CoA hydratase: OCU_10980, OCU_17660, OCU_31480, OCU_37380; 3-hydroxyacyl-CoA dehydrogenase / enoyl-CoA hydratase / 3-hydroxybutyryl-CoA epimerase: OCU_08540.
Step 23: (S)-Hydroxyhexanoyl-CoA <=> 3-Oxohexanoyl-CoA. (S)-Hydroxyhexanoyl-CoA + NAD+ <=> 3-Oxohexanoyl-CoA + NADH + H+ (R04748, EC 1.1.1.35). Catalysed by 3-hydroxyacyl-CoA dehydrogenase / enoyl-CoA hydratase / 3-hydroxybutyryl-CoA epimerase: OCU_08540.
Step 24: 3-Oxohexanoyl-CoA <=> Butanoyl-CoA + Acetyl-CoA. Acetyl-CoA + Butanoyl-CoA <=> CoA + 3-Oxohexanoyl-CoA (R01177, EC 2.3.1.16, 2.3.1.9). Catalysed by acetyl-CoA C-acetyltransferase: OCU_26670, OCU_05170, OCU_05290, OCU_05500, OCU_09470, OCU_13840, OCU_11020, OCU_09120, OCU_37750, OCU_48210, OCU_08530, OCU_16270, OCU_16550, OCU_14000, OCU_16820, OCU_28230; acetyl-CoA acyltransferase: OCU_11800, OCU_07750, OCU_35140, OCU_40400, OCU_21080, OCU_07250.
Step 25: Butanoyl-CoA => Crotonoyl-CoA. Butanoyl-CoA + FAD <=> FADH2 + Crotonoyl-CoA (R01175, EC 1.3.3.6, 1.3.8.7). Catalysed by acyl-CoA oxidase: OCU_20510; acyl-CoA dehydrogenase: OCU_28540, OCU_09620, OCU_07730, OCU_48470, OCU_38670, OCU_49640, OCU_02740, OCU_13800, OCU_37780, OCU_46770, OCU_38760, OCU_14350, OCU_00330.
Step 26: Crotonoyl-CoA <=> (S)-3-Hydroxybutanoyl-CoA. (S)-3-Hydroxybutanoyl-CoA <=> Crotonoyl-CoA + H2O (R03026, EC 4.2.1.17). Catalysed by enoyl-CoA hydratase: OCU_10980, OCU_17660, OCU_31480, OCU_37380; 3-hydroxyacyl-CoA dehydrogenase / enoyl-CoA hydratase / 3-hydroxybutyryl-CoA epimerase: OCU_08540.
Step 27: (S)-3-Hydroxybutanoyl-CoA <=> Acetoacetyl-CoA. (S)-3-Hydroxybutanoyl-CoA + NAD+ <=> Acetoacetyl-CoA + NADH + H+ (R01975, EC 1.1.1.35). Catalysed by 3-hydroxyacyl-CoA dehydrogenase / enoyl-CoA hydratase / 3-hydroxybutyryl-CoA epimerase: OCU_08540.
Step 28: Acetoacetyl-CoA <=> Acetyl-CoA. 2 Acetyl-CoA <=> CoA + Acetoacetyl-CoA (R00238, EC 2.3.1.16, 2.3.1.9). Catalysed by acetyl-CoA C-acetyltransferase: OCU_26670, OCU_05170, OCU_05290, OCU_05500, OCU_09470, OCU_13840, OCU_11020, OCU_09120, OCU_37750, OCU_48210, OCU_08530, OCU_16270, OCU_16550, OCU_14000, OCU_16820, OCU_28230; acetyl-CoA acyltransferase: OCU_11800, OCU_07750, OCU_35140, OCU_40400, OCU_21080, OCU_07250.

Further reactions
Hexadecanoic acid <=> Palmitoyl-CoA. ATP + Hexadecanoic acid + CoA <=> AMP + Palmitoyl-CoA + Diphosphate (R01280, EC 6.2.1.3). Catalysed by long-chain-fatty-acid---CoA ligase: OCU_22750, OCU_13740, OCU_14250, OCU_48650, OCU_07180, OCU_16650, OCU_19410.
(S)-3-Hydroxybutanoyl-CoA <=> (R)-3-Hydroxybutanoyl-CoA (R03276, EC 5.1.2.3). Catalysed by 3-hydroxyacyl-CoA dehydrogenase / enoyl-CoA hydratase / 3-hydroxybutyryl-CoA epimerase: OCU_08540.
Acyl-carrier protein + Long-chain fatty acid <=> Long-chain acyl-[acyl-carrier protein]. ATP + Long-chain fatty acid + Acyl-carrier protein <=> AMP + Diphosphate + Long-chain acyl-[acyl-carrier protein] (R01406, EC 6.2.1.20). Catalysed by long-chain-fatty-acid--[acyl-carrier-protein] ligase: OCU_26920, OCU_00270.
Glutaryl-CoA => Crotonoyl-CoA. Glutaryl-CoA + FAD <=> FADH2 + Crotonoyl-CoA + CO2 (R02487, EC 1.3.8.6). Catalysed by glutaryl-CoA dehydrogenase: OCU_46500.
Primary alcohol <=> Aldehyde. Primary alcohol + NAD+ <=> Aldehyde + NADH + H+ (R00623, EC 1.1.1.1). Catalysed by S-(hydroxymethyl)glutathione dehydrogenase / alcohol dehydrogenase: OCU_21070, OCU_06020; alcohol dehydrogenase, propanol-preferring: OCU_26730.
Aldehyde <=> Fatty acid. Aldehyde + NAD+ + H2O <=> Fatty acid + NADH + H+ (R00631, EC 1.2.1.3). Catalysed by aldehyde dehydrogenase (NAD+): OCU_13910, OCU_06090, OCU_48610, OCU_50240, OCU_49670, OCU_08010, OCU_12460, OCU_33900, OCU_13130, OCU_14740, OCU_08200, OCU_19220, OCU_11780, OCU_17300.
Fatty acid => omega-Hydroxy fatty acid. Fatty acid + Oxygen + 2 Reduced rubredoxin + 2 H+ <=> omega-Hydroxy fatty acid + 2 Oxidized rubredoxin + H2O (R01347, EC 1.14.15.3). Catalysed by alkane 1-monooxygenase: OCU_40650.
Oxidized rubredoxin => Reduced rubredoxin. 2 Reduced rubredoxin + NAD+ + H+ <=> 2 Oxidized rubredoxin + NADH (R02000, EC 1.18.1.3). Catalysed by 3-phenylpropionate/trans-cinnamate dioxygenase ferredoxin reductase component: OCU_26650.
Reduced rubredoxin + Alkane => Primary alcohol + Oxidized rubredoxin. Alkane + 2 Reduced rubredoxin + Oxygen + 2 H+ <=> 2 Oxidized rubredoxin + Primary alcohol + H2O (R02281, EC 1.14.15.3). Catalysed by alkane 1-monooxygenase: OCU_40650.

Name of this pathway: Fatty acid degradation - Mycobacterium intracellulare ATCC 13950
KEGG pathway mia00071
Class: Metabolism > Lipid metabolism

Modules complete in this genome
beta-Oxidation, acyl-CoA synthesis (M00086)
beta-Oxidation (M00087)
